Path2Models BMID000000140557: Ether lipid metabolism
Organism: Shewanella violacea (strain JCM 10179 / CIP 106290 / LMG 19151 / DSS12)
4 reactions and 1 gene.
The model assigns no subsystems; reactions are grouped by the KEGG pathway of their KEGG reaction, so a group may be only a fragment of its pathway. Arrows are two-way because the pipeline did not curate directions.

1. Plasmanylcholine 2-acylhydrolase (MNXR47457_i), EC 3.1.1.4
   1-alkyl-sn-glycero-3-phosphocholine + fatty acid anion <-> 2-acyl-1-alkyl-sn-glycero-3-phosphocholine + H2O  (intracellular)
   Genes: SVI_3510
   KEGG R07387

2. Acyl-CoA:1-alkyl-sn-glycero-3-phosphocholine O-acyltransferase (MNXR7814_i), EC 2.3.1.23, 2.3.1.63
   1-alkyl-sn-glycero-3-phosphocholine + acyl-CoA <-> CoA + 2-acyl-1-alkyl-sn-glycero-3-phosphocholine  (intracellular)
   Genes: SVI_3510
   KEGG R03438

3. Plasmenylethanolamine 2-acylhydrolase (MNXR36416_i), EC 3.1.1.4
   1-(alk-1-enyl)-sn-glycero-3-phosphoethanolamine + fatty acid anion <-> 1-(alk-1-enyl)-2-acyl-sn-glycero-3-phosphoethanolamine + H2O  (intracellular)
   Genes: SVI_3510
   KEGG R07379

4. Acyl-CoA:1-alkenylglycerophosphoethanolamine O-acyltransferase (MNXR26371_i), EC 2.3.1.121
   CoA + 1-(alk-1-enyl)-2-acyl-sn-glycero-3-phosphoethanolamine <-> acyl-CoA + 1-(alk-1-enyl)-sn-glycero-3-phosphoethanolamine  (intracellular)
   Genes: SVI_3510
   KEGG R04413